KBase model GCF_000164675.2: Phenylalanine, tyrosine and tryptophan biosynthesis
Organism: Streptococcus parasanguinis ATCC 15912
18 reactions and 15 genes.
The model file names no subsystems; reactions are grouped by the subsystem or pathway that their identifiers have in BiGG, VMH, KEGG or MetaCyc, so a group may be only a fragment of its pathway.

1. ATP:shikimate 3-phosphotransferase (rxn01739_c0), EC 2.7.1.71
   ATP + Shikimate ⇌ ADP + H+ + 3-phosphoshikimate  (cytosol)
   Genes: HMPREF0833_RS01700
   KEGG R02412

2. Phosphoenolpyruvate:3-phosphoshikimate 5-O-(1-carboxyvinyl)-transferase (rxn02476_c0), EC 2.5.1.19
   Phosphoenolpyruvate + 3-phosphoshikimate ⇌ Phosphate + 5-O--1-Carboxyvinyl-3-phosphoshikimate  (cytosol)
   Genes: aroA [HMPREF0833_RS01695]
   KEGG R03460

3. 5-O-(1-Carboxyvinyl)-3-phosphoshikimate phosphate-lyase (chorismate-forming) (rxn01255_c0), EC 4.2.3.5
   5-O--1-Carboxyvinyl-3-phosphoshikimate → Phosphate + Chorismate  (cytosol)
   Genes: aroC [HMPREF0833_RS01680]
   KEGG R01714

4. Chorismate pyruvate-lyase (amino-accepting) (rxn00727_c0), EC 4.1.3.27
   L-Glutamine + Chorismate → Pyruvate + L-Glutamate + H+ + Anthranilate  (cytosol)
   Genes: trpE [HMPREF0833_RS07825]
   KEGG R00986

5. N-(5-Phospho-D-ribosyl)anthranilate:pyrophosphate phosphoribosyl-transferase (rxn00791_c0), EC 2.4.2.18
   Anthranilate + PRPP → PPi + H+ + N-5-phosphoribosyl-anthranilate  (cytosol)
   Genes: HMPREF0833_RS07830
   KEGG R01073

6. N-(5-Phospho-beta-D-ribosyl)anthranilate ketol-isomerase (rxn02508_c0), EC 5.3.1.24
   N-5-phosphoribosyl-anthranilate ⇌ 1-(2-carboxyphenylamino)-1-deoxyribulose 5-phosphate  (cytosol)
   Genes: HMPREF0833_RS07840
   KEGG R03509

7. 1-(2-Carboxyphenylamino)-1-deoxy-D-ribulose-5-phosphate carboxy-lyase(cyclizing) (rxn02507_c0), EC 4.1.1.48
   H+ + 1-(2-carboxyphenylamino)-1-deoxyribulose 5-phosphate → H2O + CO2 + Indoleglycerol phosphate  (cytosol)
   Genes: trpC [HMPREF0833_RS07835]
   KEGG R03508

8. (1S,2R)-1-C-(indol-3-yl)glycerol 3-phosphate D-glyceraldehyde-3-phosphate-lyase (rxn01682_c0), EC 4.1.2.8, 4.2.1.20
   Indoleglycerol phosphate ⇌ Glyceraldehyde3-phosphate + indol  (cytosol)
   Genes: trpA [HMPREF0833_RS07850] and trpB [HMPREF0833_RS00310] and trpB [HMPREF0833_RS07845]
   KEGG R02340

9. L-serine hydro-lyase (adding indole; L-tryptophan-forming) (rxn00474_c0), EC 4.2.1.122, 4.2.1.20
   L-Serine + indol → H2O + L-Tryptophan  (cytosol)
   Genes: trpA [HMPREF0833_RS07850] and trpB [HMPREF0833_RS00310] and trpB [HMPREF0833_RS07845]
   KEGG R00674

10. chorismate pyruvate-lyase (amino-accepting; anthranilate-forming) (rxn00726_c0), EC 4.1.3.27
   NH3 + Chorismate → H2O + Pyruvate + H+ + Anthranilate  (cytosol)
   Genes: trpE [HMPREF0833_RS07825]
   KEGG R00985

11. Chorismate pyruvatemutase (rxn01256_c0), EC 5.4.99.5
   Chorismate → Prephenate  (cytosol)
   KEGG R01715

12. prephenate hydro-lyase (decarboxylating; phenylpyruvate-forming) (rxn01000_c0), EC 4.2.1.51, 4.2.1.91
   H+ + Prephenate → H2O + CO2 + Phenylpyruvate  (cytosol)
   Genes: pheA [HMPREF0833_RS01705]
   KEGG R01373

13. L-arogenate:2-oxoglutarate aminotransferase (rxn01270_c0), EC 2.6.1.57, 2.6.1.78
   Oxaloacetate + Pretyrosine ⇌ L-Aspartate + Prephenate  (cytosol)
   Genes: HMPREF0833_RS07460
   KEGG R01731

14. Prephenate:NADP+ oxidoreductase(decarboxylating) (rxn01269_c0), EC 1.3.1.13
   NADP + Prephenate → NADPH + CO2 + p-hydroxyphenylpyruvate  (cytosol)
   KEGG R01730

15. Shikimate:NADP+ 3-oxidoreductase (rxn01740_c0), EC 1.1.1.25, 1.1.1.282
   NADP + Shikimate ⇌ NADPH + H+ + 3-Dehydroshikimate  (cytosol)
   Genes: aroE [HMPREF0833_RS01670]
   KEGG R02413

16. Phosphoenolpyruvate:D-erythrose-4-phosphate C-(1-carboxyvinyl)transferase (phosphate hydrolysing, 2-carboxy-2-oxoethyl-forming) (rxn01332_c0), EC 2.5.1.54, 4.1.2.15
   H2O + Phosphoenolpyruvate + D-Erythrose4-phosphate → Phosphate + DAHP  (cytosol)
   Genes: HMPREF0833_RS05435
   KEGG R01826

17. 2-Dehydro-3-deoxy-D-arabino-heptonate 7-phosphate phosphate-lyase (cyclyzing) (rxn02212_c0), EC 4.2.3.4
   DAHP → Phosphate + 5-Dehydroquinate  (cytosol)
   Genes: aroB [HMPREF0833_RS01675]
   KEGG R03083

18. 3-Dehydroquinate hydro-lyase (rxn02213_c0), EC 4.2.1.10
   5-Dehydroquinate → H2O + 3-Dehydroshikimate  (cytosol)
   Genes: aroD [HMPREF0833_RS01665]
   KEGG R03084